Pathway: Nucleotide excision repair - Janthinobacterium sp. LM6
KEGG pathway jal03420
Organism: Janthinobacterium sp. LM6 (Prokaryotes > Bacteria > Betaproteobacteria > Janthinobacterium)
Genes are placed on KEGG's reference pathway by orthology. The organism may not use every step.
Class: Genetic Information Processing > Replication and repair

Nucleotide excision repair (NER) is a mechanism to recognize and repair bulky DNA damage caused by compounds, environmental carcinogens, and exposure to UV-light. In humans hereditary defects in the NER pathway are linked to at least three diseases: xeroderma pigmentosum (XP), Cockayne syndrome (CS), and trichothiodystrophy (TTD). The repair of damaged DNA involves at least 30 polypeptides within two different sub-pathways of NER known as transcription-coupled repair (TCR-NER) and global genome repair (GGR-NER). TCR refers to the expedited repair of lesions located in the actively transcribed strand of genes by RNA polymerase II (RNAP II). In GGR-NER the first step of damage recognition involves XPC-hHR23B complex together with XPE complex (in prokaryotes, uvrAB complex). The following steps of GGR-NER and TCR-NER are similar.

Genes:
BZG29_17835: transcription-repair coupling factor [K03723; EC 5.6.2.4]
BZG29_00255: excinuclease ABC subunit A [K03701]
BZG29_21155: excinuclease ABC subunit B [K03702]
BZG29_19875: excinuclease ABC subunit C [K03703]
BZG29_10775: DNA helicase UvrD [K03657; EC 5.6.2.4]
BZG29_05115: DNA helicase II [K03657; EC 5.6.2.4]
BZG29_05135: DNA polymerase I [K02335; EC 2.7.7.7]
BZG29_13115: DNA ligase (NAD(+)) LigA [K01972; EC 6.5.1.2]
BZG29_10805: ATP-dependent DNA helicase [K10844; EC 5.6.2.3]
